Lreu_LR11 (Lactobacillus_reuteri_MM41A_GEM): Nitrogen metabolism
Organism: Limosilactobacillus reuteri
4 reactions and 7 genes.
The model file names no subsystems; reactions are grouped by the subsystem or pathway that their identifiers have in BiGG, VMH, KEGG or MetaCyc, so a group may be only a fragment of its pathway.

reaction | equation | compartment | EC | gene rule | PMID
ALLTN: Allantoinase | Allantoin + H2O → Allantoate + H+ | cytosol | 3.5.2.5 | DKZ30_05835 | -
CBMKr: Carbamate kinase | ATP + CO2 + Ammonium ⇌ ADP + Carbamoyl phosphate + 2 H+ | cytosol | 2.7.2.2 | LLMG_RS11580_missing or DKZ30_10710 | -
NTRARx: nitrate reductase NADH | H+ [cytosol] + NADH [cytosol] + Nitrate [default] → H2O [cytosol] + NAD+ [cytosol] + Nitrite [default] | several | - | DKZ30_08460 and DKZ30_08465 and DKZ30_08470 and DKZ30_08475 | -
NTRARy: nitrate reductase NADPH | H+ [cytosol] + NADPH [cytosol] + Nitrate [default] → H2O [cytosol] + NADP+ [cytosol] + Nitrite [default] | several | - | DKZ30_08460 and DKZ30_08465 and DKZ30_08470 and DKZ30_08475 | -